# Metabolic pathways - Methylobacterium sp. AMS5 (part 8 of 8)
KEGG pathway meta01100
Organism: Methylobacterium sp. AMS5 (Prokaryotes > Bacteria > Alphaproteobacteria > Methylobacterium)
Projected from a reference pathway through KEGG orthologs, so not all of it need apply to this organism.

[Further reactions]
* Putrescine <=> N-Acetylputrescine. Acetyl-CoA + Putrescine <=> CoA + N-Acetylputrescine (R01154, EC 2.3.1.57). Catalysed by diamine N-acetyltransferase: Y590_13000.
* Creatinine <=> Creatine. Creatinine + H2O <=> Creatine (R01884, EC 3.5.2.10). Catalysed by creatinine amidohydrolase: Y590_10235, Y590_18505.
* L-Glutamate 5-semialdehyde <=> L-Glutamate. L-Glutamate 5-semialdehyde + NAD+ + H2O <=> L-Glutamate + NADH + H+ (R00245, EC 1.2.1.88). Catalysed by RHH-type transcriptional regulator, proline utilization regulon repressor / proline dehydrogenase / delta 1-pyrroline-5-carboxylate dehydrogenase: Y590_01060.
* 3'-Phosphoadenylyl sulfate <=> Adenylyl sulfate. 3'-Phosphoadenylyl sulfate + H2O <=> Adenylyl sulfate + Orthophosphate (R00508, EC 3.1.3.7). Catalysed by 3'(2'), 5'-bisphosphate nucleotidase: Y590_07135.
* sn-Glycerol 3-phosphate <=> Glycerone phosphate. sn-Glycerol 3-phosphate + NAD+ <=> Glycerone phosphate + NADH + H+ (R00842, EC 1.1.1.94). Catalysed by glycerol-3-phosphate dehydrogenase (NAD(P)+): Y590_02720.
* sn-Glycerol 3-phosphate <=> Glycerone phosphate. sn-Glycerol 3-phosphate + NADP+ <=> Glycerone phosphate + NADPH + H+ (R00844, EC 1.1.1.94). Catalysed by glycerol-3-phosphate dehydrogenase (NAD(P)+): Y590_02720.
* sn-Glycerol 3-phosphate <=> Glycerol. ATP + Glycerol <=> ADP + sn-Glycerol 3-phosphate (R00847, EC 2.7.1.30). Catalysed by glycerol kinase: glpK (Y590_20260).
* sn-Glycerol 3-phosphate <=> Glycerone phosphate. sn-Glycerol 3-phosphate + FAD <=> Glycerone phosphate + FADH2 (R00848, EC 1.1.5.3). Catalysed by glycerol-3-phosphate dehydrogenase: Y590_24490.
* sn-Glycerol 3-phosphate <=> 1-Acyl-sn-glycerol 3-phosphate. Acyl phosphate + sn-Glycerol 3-phosphate <=> 1-Acyl-sn-glycerol 3-phosphate + Orthophosphate (R12241, EC 2.3.1.275). Catalysed by acyl phosphate:glycerol-3-phosphate acyltransferase: Y590_16230.
* 1,2-Diacyl-sn-glycerol <=> Phosphatidate. ATP + 1,2-Diacyl-sn-glycerol <=> ADP + Phosphatidate (R02240, EC 2.7.1.107). Catalysed by diacylglycerol kinase (ATP): Y590_15685.
* N-Acetyl-D-glucosamine 6-phosphate <=> D-Glucosamine 6-phosphate. N-Acetyl-D-glucosamine 6-phosphate + H2O <=> D-Glucosamine 6-phosphate + Acetate (R02059, EC 3.5.1.25). Catalysed by N-acetylglucosamine-6-phosphate deacetylase: Y590_21620.
* N-Acetyl-D-glucosamine 6-phosphate <=> N-Acetylmuramic acid 6-phosphate. (R)-Lactate + N-Acetyl-D-glucosamine 6-phosphate <=> N-Acetylmuramic acid 6-phosphate + H2O (R08555, EC 4.2.1.126). Catalysed by N-acetylmuramic acid 6-phosphate etherase: Y590_21630.
* Ethanolamine <=> Acetaldehyde. Ethanolamine <=> Acetaldehyde + Ammonia (R00749, EC 4.3.1.7). Catalysed by ethanolamine ammonia-lyase large subunit: Y590_09285; ethanolamine ammonia-lyase small subunit: Y590_09290.
* CDP-diacylglycerol <=> Phosphatidylglycerophosphate. CDP-diacylglycerol + sn-Glycerol 3-phosphate <=> CMP + Phosphatidylglycerophosphate (R01801, EC 2.7.8.5). Catalysed by CDP-diacylglycerol---glycerol-3-phosphate 3-phosphatidyltransferase: Y590_13905.
* Cardiolipin <=> Phosphatidylglycerol. 2 Phosphatidylglycerol <=> Cardiolipin + Glycerol (R07390, EC 2.7.8.-). Catalysed by cardiolipin synthase A/B: Y590_22625.
* D-Glucose 6-phosphate <=> D-Glucose. ATP + D-Glucose <=> ADP + D-Glucose 6-phosphate (R00299, EC 2.7.1.2). Catalysed by glucokinase: Y590_22410.
* D-Glucose 6-phosphate <=> D-Fructose 6-phosphate (R00771, EC 5.3.1.9). Catalysed by transaldolase / glucose-6-phosphate isomerase: Y590_22955.
* D-Glucose 6-phosphate <=> 1D-myo-Inositol 3-phosphate (R07324, EC 5.5.1.4). Catalysed by myo-inositol-1-phosphate synthase: Y590_12875.
* D-Ornithine <=> 5-Amino-2-oxopentanoic acid. D-Ornithine + 2-Oxo acid <=> 5-Amino-2-oxopentanoic acid + D-Amino acid (R02459, EC 2.6.1.21). Catalysed by D-alanine transaminase: Y590_03985.
* Glutathione <=> Cys-Gly. Glutathione + H2O <=> Cys-Gly + L-Glutamate (R00494, EC 3.4.19.13). Catalysed by gamma-glutamyltranspeptidase / glutathione hydrolase: Y590_08385.
* Cys-Gly <=> Glycine + L-Cysteine. Cys-Gly + H2O <=> L-Cysteine + Glycine (R00899, EC 3.4.11.2). Catalysed by aminopeptidase N: pepN (Y590_01710).
* Glutathione <=> (5-L-Glutamyl)-L-amino acid. Glutathione + L-Amino acid <=> Cys-Gly + (5-L-Glutamyl)-L-amino acid (R01262, EC 2.3.2.2). Catalysed by gamma-glutamyltranspeptidase / glutathione hydrolase: Y590_08385.
* Glutathione <=> R-S-Glutathione. RX + Glutathione <=> Halide + R-S-Glutathione (R03522, EC 2.5.1.18). Catalysed by glutathione S-transferase: Y590_11140, Y590_11525, Y590_12425, Y590_14565, Y590_17945, Y590_18750, Y590_20035, Y590_20195, Y590_22890, Y590_24895.
* R-S-Glutathione <=> R-S-Cysteinylglycine. R-S-Glutathione + H2O <=> R-S-Cysteinylglycine + L-Glutamate (R03916, EC 2.3.2.2). Catalysed by gamma-glutamyltranspeptidase / glutathione hydrolase: Y590_08385.
* R-S-Cysteinylglycine <=> S-Substituted L-cysteine. R-S-Cysteinylglycine + H2O <=> S-Substituted L-cysteine + Glycine (R04951, EC 3.4.11.2). Catalysed by aminopeptidase N: pepN.
* Glutathione disulfide <=> Glutathione. 2 Glutathione + NADP+ <=> Glutathione disulfide + NADPH + H+ (R00115, EC 1.8.1.7). Catalysed by glutathione reductase (NADPH): Y590_11085.
* Glutathione <=> 5-Oxoproline + Cys-Gly. Glutathione <=> Cys-Gly + 5-Oxoproline (R11861, EC 4.3.2.7). Catalysed by glutathione-specific gamma-glutamylcyclotransferase: Y590_04330.
* Glutathione disulfide <=> Glutathione. Hydrogen peroxide + 2 Glutathione <=> Glutathione disulfide + 2 H2O (R00274, EC 1.11.1.9). Catalysed by glutathione peroxidase: Y590_01040, Y590_14830.
* Glutathione disulfide <=> Glutathione. 2 Glutathione + ROOH <=> Glutathione disulfide + H2O + ROH (R12578, EC 1.11.1.27). Catalysed by glutaredoxin/glutathione-dependent peroxiredoxin: Y590_12400.
* L-Fuculose 1-phosphate <=> Glycerone phosphate. L-Fuculose 1-phosphate <=> Glycerone phosphate + (S)-Lactaldehyde (R02262, EC 4.1.2.17). Catalysed by L-fuculose-phosphate aldolase: Y590_24390.
* Nitroalkane <=> Nitrite. Ethylnitronate + Oxygen + Reduced FMN <=> Acetaldehyde + Nitrite + FMN + H2O (R00025, EC 1.13.12.16). Catalysed by nitronate monooxygenase: Y590_22200, Y590_24200.
* Peptide <=> L-Proline. Peptide + H2O <=> L-Proline + Peptide (R00135, EC 3.4.11.5). Catalysed by proline iminopeptidase: Y590_01895.
* (R)-Malate <=> Pyruvate. (R)-Malate + NAD+ <=> Pyruvate + CO2 + NADH + H+ (R00215, EC 1.1.1.83). Catalysed by tartrate dehydrogenase/decarboxylase / D-malate dehydrogenase: Y590_23980.
* 4-Hydroxy-2-oxoglutarate <=> Glyoxylate. 4-Hydroxy-2-oxoglutarate <=> Pyruvate + Glyoxylate (R00470, EC 4.1.3.42). Catalysed by 2-dehydro-3-deoxyphosphogluconate aldolase / (4S)-4-hydroxy-2-oxoglutarate aldolase: Y590_09580.
* L-Asparagine <=> L-Aspartate. L-Asparagine + H2O <=> L-Aspartate + Ammonia (R00485, EC 3.5.1.1). Catalysed by L-asparaginase: Y590_03450, Y590_21640.
* Formamide <=> Ammonia. Formamide + H2O <=> Formate + Ammonia (R00524, EC 3.5.1.49). Catalysed by formamidase: Y590_16555.
* Nitrile <=> Ammonia. Nitrile + 2 H2O <=> Carboxylate + Ammonia (R00540, EC 3.5.5.1). Catalysed by nitrilase: Y590_04875.
* L-Asparagine <=> L-Aspartate. ATP + L-Aspartate + L-Glutamine + H2O <=> AMP + Diphosphate + L-Asparagine + L-Glutamate (R00578, EC 6.3.5.4). Catalysed by asparagine synthase (glutamine-hydrolysing): Y590_24900.
* ITP <=> IMP. ITP + H2O <=> IMP + Diphosphate (R00720, EC 3.6.1.66). Catalysed by XTP/dITP diphosphohydrolase: Y590_01500; nucleoside triphosphate diphosphatase: Y590_19455.
* ITP <=> IDP. ATP + IDP <=> ADP + ITP (R00722, EC 2.7.4.6). Catalysed by nucleoside-diphosphate kinase: Y590_09605.
* Ethanol <=> Acetaldehyde. Ethanol + NAD+ <=> Acetaldehyde + NADH + H+ (R00754, EC 1.1.1.1). Catalysed by alcohol / (R,R)-butanediol / aldehyde dehydrogenase: Y590_17595.
* Sucrose 6'-phosphate <=> UDP-glucose. UDP-glucose + D-Fructose 6-phosphate <=> UDP + Sucrose 6'-phosphate (R00766, EC 2.4.1.14). Catalysed by sucrose-phosphate synthase: Y590_00410.
* O-Acetyl-L-homoserine <=> L-Homocysteine. O-Acetyl-L-homoserine + Hydrogen sulfide <=> L-Homocysteine + Acetate (R01287, EC 2.5.1.49). Catalysed by O-acetylhomoserine (thiol)-lyase: Y590_12130, Y590_15360, Y590_23565.
* Acyl-[acyl-carrier protein] <=> trans-2,3-Dehydroacyl-[acyl-carrier protein]. Acyl-[acyl-carrier protein] + NADP+ <=> trans-2,3-Dehydroacyl-[acyl-carrier protein] + NADPH + H+ (R01404, EC 1.3.1.10). Catalysed by enoyl-[acyl-carrier protein] reductase I: Y590_01630, Y590_21450.
* Cob(I)alamin <=> Cobamide coenzyme. ATP + Cob(I)alamin <=> Triphosphate + Cobamide coenzyme (R01492, EC 2.5.1.17). Catalysed by cob(I)alamin adenosyltransferase: Y590_07205; cob(I)alamin adenosyltransferase: Y590_06730.
* Deoxycytidine <=> dCMP. dCMP + H2O <=> Deoxycytidine + Orthophosphate (R01664, EC 3.1.3.5, 3.1.3.89). Catalysed by 5'-nucleotidase: Y590_25560; 5'/3'-nucleotidase: Y590_21140; 5'-nucleotidase: Y590_21520; 5'-nucleotidase / UDP-sugar diphosphatase: Y590_06875.
* Pyridoxal <=> Pyridoxine. Pyridoxine + NADP+ <=> Pyridoxal + NADPH + H+ (R01708, EC 1.1.1.65). Catalysed by pyridoxine 4-dehydrogenase: Y590_23988.
* Pyridoxal <=> Pyridoxamine. Pyridoxamine + H2O + Oxygen <=> Pyridoxal + Ammonia + Hydrogen peroxide (R01710, EC 1.4.3.5). Catalysed by pyridoxamine 5'-phosphate oxidase: Y590_21250, Y590_21465.
* Pyridoxal <=> Pyridoxine. Pyridoxine + Oxygen <=> Pyridoxal + Hydrogen peroxide (R01711, EC 1.4.3.5). Catalysed by pyridoxamine 5'-phosphate oxidase: Y590_21250, Y590_21465.
* (R)-S-Lactoylglutathione <=> (R)-Lactate. (R)-S-Lactoylglutathione + H2O <=> Glutathione + (R)-Lactate (R01736, EC 3.1.2.6). Catalysed by hydroxyacylglutathione hydrolase: Y590_11965, Y590_12300.
* 2-Keto-D-gluconic acid <=> D-Gluconic acid. D-Gluconic acid + FAD <=> 2-Keto-D-gluconic acid + FADH2 (R01741, EC 1.1.99.3). Catalysed by gluconate 2-dehydrogenase alpha chain: Y590_08055; gluconate 2-dehydrogenase gamma chain: Y590_08050.
* O-Acetyl-L-homoserine <=> L-Homoserine. Acetyl-CoA + L-Homoserine <=> CoA + O-Acetyl-L-homoserine (R01776, EC 2.3.1.31). Catalysed by homoserine O-acetyltransferase/O-succinyltransferase: Y590_08410, Y590_16560, Y590_20265; homoserine O-succinyltransferase/O-acetyltransferase: Y590_23570.
* O-Acetyl-L-homoserine <=> L-Homocysteine. O-Acetyl-L-homoserine + Thiosulfate + Thioredoxin + H+ <=> L-Homocysteine + Sulfite + Thioredoxin disulfide + Acetate (R02026). Catalysed by cystathionine gamma-synthase: Y590_13800; O-acetylhomoserine (thiol)-lyase: Y590_12130, Y590_15360, Y590_23565.
* (S)-Lactaldehyde <=> (S)-Lactate. (S)-Lactaldehyde + NAD+ + H2O <=> (S)-Lactate + NADH + H+ (R01446, EC 1.2.1.22). Catalysed by lactaldehyde dehydrogenase / glycolaldehyde dehydrogenase: Y590_05675.
* (S)-Lactaldehyde <=> Methylglyoxal. (S)-Lactaldehyde + NAD+ <=> Methylglyoxal + NADH + H+ (R10715, EC 1.1.1.6). Catalysed by glycerol dehydrogenase: gldA.
* Nicotinamide-beta-riboside <=> Nicotinamide. Nicotinamide-beta-riboside + Orthophosphate <=> Nicotinamide + alpha-D-Ribose 1-phosphate (R02294, EC 2.4.2.1). Catalysed by purine-nucleoside phosphorylase: Y590_14370.
* Nicotinamide-beta-riboside <=> Nicotinamide D-ribonucleotide. Nicotinamide D-ribonucleotide + H2O <=> Nicotinamide-beta-riboside + Orthophosphate (R02323, EC 3.1.3.5). Catalysed by 5'-nucleotidase: Y590_25560; 5'/3'-nucleotidase: Y590_21140; 5'-nucleotidase / UDP-sugar diphosphatase: Y590_06875.
* Nicotinamide D-ribonucleotide <=> NAD+. NAD+ + H2O <=> AMP + Nicotinamide D-ribonucleotide (R00103, EC 3.6.1.22, 3.6.1.9). Catalysed by NAD+ diphosphatase: Y590_22670; nucleoside triphosphate diphosphatase: Y590_19455.
* Nicotinamide D-ribonucleotide <=> NAD+. ATP + Nicotinamide D-ribonucleotide <=> Diphosphate + NAD+ (R00137, EC 2.7.7.18). Catalysed by nicotinate-nucleotide adenylyltransferase: Y590_13855.
* Nicotinamide D-ribonucleotide <=> Nicotinate D-ribonucleotide. Nicotinamide D-ribonucleotide + H2O <=> Nicotinate D-ribonucleotide + Ammonia (R02322, EC 3.5.1.42). Catalysed by nicotinamide-nucleotide amidase: Y590_13590.
* 2,4-Diketo-3-deoxy-L-fuconate <=> (S)-Lactate. 2,4-Diketo-3-deoxy-L-fuconate + H2O <=> (S)-Lactate + Pyruvate (R10691, EC 3.7.1.26). Catalysed by 2,4-didehydro-3-deoxy-L-rhamnonate hydrolase: Y590_19955.
* Deoxycytidine <=> Deoxyuridine. Deoxycytidine + H2O <=> Deoxyuridine + Ammonia (R02485, EC 3.5.4.5). Catalysed by cytidine deaminase: Y590_14375.
* Deoxyuridine <=> dUMP. dUMP + H2O <=> Deoxyuridine + Orthophosphate (R02102, EC 3.1.3.5, 3.1.3.89). Catalysed by 5'-nucleotidase: Y590_25560; 5'/3'-nucleotidase: Y590_21140; 5'-nucleotidase: Y590_21520; 5'-nucleotidase / UDP-sugar diphosphatase: Y590_06875.
* Deoxyuridine <=> Uracil. Deoxyuridine + Orthophosphate <=> Uracil + 2-Deoxy-D-ribose 1-phosphate (R02484, EC 2.4.2.4, 2.4.2.1). Catalysed by thymidine phosphorylase: Y590_14360; purine-nucleoside phosphorylase: Y590_14370.
* (R)-S-Lactoylglutathione <=> Methylglyoxal. (R)-S-Lactoylglutathione <=> Glutathione + Methylglyoxal (R02530, EC 4.4.1.5). Catalysed by lactoylglutathione lyase: Y590_01700, Y590_05740, Y590_21410.
* beta-D-Fructose 6-phosphate <=> alpha-D-Glucose 6-phosphate. alpha-D-Glucose 6-phosphate <=> beta-D-Fructose 6-phosphate (R02740, EC 5.3.1.9). Catalysed by transaldolase / glucose-6-phosphate isomerase: Y590_22955.
* 2-Deoxy-D-ribose 1-phosphate <=> 2-Deoxy-D-ribose 5-phosphate (R02749, EC 5.4.2.7). Catalysed by phosphopentomutase: Y590_08990.
* 2-Deoxy-D-ribose 5-phosphate <=> D-Glyceraldehyde 3-phosphate. 2-Deoxy-D-ribose 5-phosphate <=> D-Glyceraldehyde 3-phosphate + Acetaldehyde (R01066, EC 4.1.2.4). Catalysed by deoxyribose-phosphate aldolase: Y590_14365.
* 3-Oxoacyl-[acyl-carrier protein] <=> (3R)-3-Hydroxyacyl-[acyl-carrier protein]. (3R)-3-Hydroxyacyl-[acyl-carrier protein] + NADP+ <=> 3-Oxoacyl-[acyl-carrier protein] + NADPH + H+ (R02767, EC 1.1.1.100). Catalysed by 3-oxoacyl-[acyl-carrier protein] reductase: Y590_00915, Y590_01790, Y590_08010, Y590_16785, Y590_23265, Y590_23505.
* (3R)-3-Hydroxyacyl-[acyl-carrier protein] <=> trans-2,3-Dehydroacyl-[acyl-carrier protein]. (3R)-3-Hydroxyacyl-[acyl-carrier protein] <=> trans-2,3-Dehydroacyl-[acyl-carrier protein] + H2O (R10208, EC 4.2.1.59). Catalysed by 3-hydroxyacyl-[acyl-carrier protein] dehydratase / trans-2-decenoyl-[acyl-carrier protein] isomerase: Y590_01615; 3-hydroxyacyl-[acyl-carrier-protein] dehydratase: Y590_23280, Y590_23920.
* UDP-N-acetylmuramoyl-L-alanine <=> UDP-N-acetylmuramoyl-L-alanyl-D-glutamate. ATP + UDP-N-acetylmuramoyl-L-alanine + D-Glutamate <=> ADP + Orthophosphate + UDP-N-acetylmuramoyl-L-alanyl-D-glutamate (R02783, EC 6.3.2.9). Catalysed by UDP-N-acetylmuramoylalanine--D-glutamate ligase: murD (Y590_23715).
* UDP-N-acetylmuramoyl-L-alanyl-gamma-D-glutamyl-L-lysine <=> UDPMurNAc(oyl-L-Ala-D-gamma-Glu-L-Lys-D-Ala-D-Ala). ATP + UDP-N-acetylmuramoyl-L-alanyl-gamma-D-glutamyl-L-lysine + D-Alanyl-D-alanine <=> ADP + Orthophosphate + UDPMurNAc(oyl-L-Ala-D-gamma-Glu-L-Lys-D-Ala-D-Ala) (R04573, EC 6.3.2.10). Catalysed by UDP-N-acetylmuramoyl-tripeptide--D-alanyl-D-alanine ligase: Y590_23725.
* UDPMurNAc(oyl-L-Ala-D-gamma-Glu-L-Lys-D-Ala-D-Ala) <=> MurAc(oyl-L-Ala-D-gamma-Glu-L-Lys-D-Ala-D-Ala)-diphospho-undecaprenol. UDPMurNAc(oyl-L-Ala-D-gamma-Glu-L-Lys-D-Ala-D-Ala) + di-trans,poly-cis-Undecaprenyl phosphate <=> UMP + MurAc(oyl-L-Ala-D-gamma-Glu-L-Lys-D-Ala-D-Ala)-diphospho-undecaprenol (R05629, EC 2.7.8.13). Catalysed by phospho-N-acetylmuramoyl-pentapeptide-transferase: Y590_23720.
* MurAc(oyl-L-Ala-D-gamma-Glu-L-Lys-D-Ala-D-Ala)-diphospho-undecaprenol <=> Undecaprenyl-diphospho-N-acetylmuramoyl-(N-acetylglucosamine)-L-alanyl-gamma-D-glutamyl-L-lysyl-D-alanyl-D-alanine. MurAc(oyl-L-Ala-D-gamma-Glu-L-Lys-D-Ala-D-Ala)-diphospho-undecaprenol + UDP-N-acetyl-alpha-D-glucosamine <=> Undecaprenyl-diphospho-N-acetylmuramoyl-(N-acetylglucosamine)-L-alanyl-gamma-D-glutamyl-L-lysyl-D-alanyl-D-alanine + UDP (R05662, EC 2.4.1.227). Catalysed by UDP-N-acetylglucosamine--N-acetylmuramyl-(pentapeptide) pyrophosphoryl-undecaprenol N-acetylglucosamine transferase: glycosyl transferase, Y590_05200, Y590_14245.
* XTP <=> Xanthosine 5'-phosphate. XTP + H2O <=> Xanthosine 5'-phosphate + Diphosphate (R02720, EC 3.6.1.66). Catalysed by XTP/dITP diphosphohydrolase: Y590_01500.
* Pantetheine <=> Pantetheine 4'-phosphate. ATP + Pantetheine <=> ADP + Pantetheine 4'-phosphate (R02971, EC 2.7.1.33). Catalysed by type I pantothenate kinase: Y590_12195.
* UDP-N-acetylmuramoyl-L-alanine <=> UDP-N-acetylmuramate. ATP + UDP-N-acetylmuramate + L-Alanine <=> ADP + Orthophosphate + UDP-N-acetylmuramoyl-L-alanine (R03193, EC 6.3.2.8). Catalysed by UDP-N-acetylmuramate--alanine ligase: murC (Y590_14250).
* O-Acetyl-L-homoserine <=> L-Cystathionine. O-Acetyl-L-homoserine + L-Cysteine <=> L-Cystathionine + Acetate (R03217, EC 2.5.1.48). Catalysed by cystathionine gamma-synthase: Y590_13800.
* 2-Carboxy-2,5-dihydro-5-oxofuran-2-acetate <=> 3-Carboxy-cis,cis-muconate (R03307, EC 5.5.1.2). Catalysed by 3-carboxy-cis,cis-muconate cycloisomerase: Y590_19175.
* 3-Carboxy-cis,cis-muconate <=> 3,4-Dihydroxybenzoate. 3,4-Dihydroxybenzoate + Oxygen <=> 3-Carboxy-cis,cis-muconate (R01631, EC 1.13.11.3). Catalysed by protocatechuate 3,4-dioxygenase, alpha subunit: Y590_19165; protocatechuate 3,4-dioxygenase, beta subunit: Y590_19160.
* 2-Carboxy-2,5-dihydro-5-oxofuran-2-acetate <=> 2-Oxo-2,3-dihydrofuran-5-acetate. 2-Carboxy-2,5-dihydro-5-oxofuran-2-acetate <=> 2-Oxo-2,3-dihydrofuran-5-acetate + CO2 (R03470, EC 4.1.1.44). Catalysed by 3-oxoadipate enol-lactonase / 4-carboxymuconolactone decarboxylase: Y590_19180.
* 2',3'-Cyclic AMP <=> 3'-AMP. 2',3'-Cyclic AMP + H2O <=> 3'-AMP (R03537, EC 3.1.4.16). Catalysed by 2',3'-cyclic-nucleotide 2'-phosphodiesterase: Y590_11395.
* 3'-AMP <=> Adenosine. 3'-AMP + H2O <=> Adenosine + Orthophosphate (R01562, EC 3.1.3.6). Catalysed by 5'/3'-nucleotidase: Y590_21140.
* 2',3'-Cyclic UMP <=> 3'-UMP. 2',3'-Cyclic UMP + H2O <=> 3'-UMP (R03538, EC 3.1.4.16). Catalysed by 2',3'-cyclic-nucleotide 2'-phosphodiesterase: Y590_11395.
* 3'-UMP <=> Uridine. 3'-UMP + H2O <=> Uridine + Orthophosphate (R01877, EC 3.1.3.6). Catalysed by 5'/3'-nucleotidase: Y590_21140.
* Cyanate <=> Carbamate. Cyanate + H+ + HCO3- <=> CO2 + Carbamate (R03546, EC 4.2.1.104). Catalysed by cyanate lyase: Y590_13340, Y590_13350.
* Carbamate <=> Carbamoyl phosphate. ATP + Carbamate <=> ADP + Carbamoyl phosphate (R01395, EC 6.3.5.5). Catalysed by carbamoyl-phosphate synthase large subunit: Y590_04535; carbamoyl-phosphate synthase small subunit: Y590_02115.
* L-Selenocysteine <=> L-Alanine + Hydrogen selenide. L-Selenocysteine + Reduced acceptor <=> Hydrogen selenide + L-Alanine + Acceptor (R03599, EC 4.4.1.16). Catalysed by cysteine desulfurase / selenocysteine lyase: Y590_04830, Y590_19795.
* Phylloquinone <=> Phylloquinol. Phylloquinone + NADH + H+ <=> Phylloquinol + NAD+ (R03816, EC 1.6.5.2). Catalysed by NAD(P)H dehydrogenase (quinone): Y590_03410; NAD(P)H dehydrogenase (quinone): Y590_21240, Y590_21375.
* Glutaminyl-tRNA <=> L-Glutamyl-tRNA(Gln). Glutaminyl-tRNA + L-Glutamate + Orthophosphate + ADP <=> L-Glutamyl-tRNA(Gln) + L-Glutamine + ATP + H2O (R03905, EC 6.3.5.7). Catalysed by aspartyl-tRNA(Asn)/glutamyl-tRNA(Gln) amidotransferase subunit A: Y590_16275, Y590_17170; aspartyl-tRNA(Asn)/glutamyl-tRNA(Gln) amidotransferase subunit B: gatB (Y590_14880); aspartyl-tRNA(Asn)/glutamyl-tRNA(Gln) amidotransferase subunit C: Y590_16270.
* 2',3'-Cyclic CMP <=> 3'-CMP. 2',3'-Cyclic CMP + H2O <=> 3'-CMP (R03929, EC 3.1.4.16). Catalysed by 2',3'-cyclic-nucleotide 2'-phosphodiesterase: Y590_11395.
* 3'-CMP <=> Cytidine. 3'-CMP + H2O <=> Cytidine + Orthophosphate (R02370, EC 3.1.3.6). Catalysed by 5'/3'-nucleotidase: Y590_21140.
* 3-Hydroxyisovaleryl-CoA <=> 3-Methylcrotonyl-CoA. 3-Hydroxyisovaleryl-CoA <=> 3-Methylcrotonyl-CoA + H2O (R04137, EC 4.2.1.17). Catalysed by 3-hydroxyacyl-CoA dehydrogenase / enoyl-CoA hydratase / 3-hydroxybutyryl-CoA epimerase: Y590_15830, Y590_22170.
* (2S,3S)-3-Hydroxy-2-methylbutanoyl-CoA <=> 2-Methylacetoacetyl-CoA. (2S,3S)-3-Hydroxy-2-methylbutanoyl-CoA + NAD+ <=> 2-Methylacetoacetyl-CoA + NADH + H+ (R04203, EC 1.1.1.35). Catalysed by 3-hydroxyacyl-CoA dehydrogenase / enoyl-CoA hydratase / 3-hydroxybutyryl-CoA epimerase: Y590_15830, Y590_22170.
* (2S,3S)-3-Hydroxy-2-methylbutanoyl-CoA <=> 2-Methylbut-2-enoyl-CoA. (2S,3S)-3-Hydroxy-2-methylbutanoyl-CoA <=> 2-Methylbut-2-enoyl-CoA + H2O (R04204, EC 4.2.1.17). Catalysed by 3-hydroxyacyl-CoA dehydrogenase / enoyl-CoA hydratase / 3-hydroxybutyryl-CoA epimerase: Y590_15830, Y590_22170.
* 2-Methylbut-2-enoyl-CoA <=> (S)-2-Methylbutanoyl-CoA. (S)-2-Methylbutanoyl-CoA + Acceptor <=> 2-Methylbut-2-enoyl-CoA + Reduced acceptor (R03172, EC 1.3.8.7). Catalysed by acyl-CoA dehydrogenase: Y590_23530.
* 4-Hydroxyphenylethanol <=> 4-Hydroxyphenylacetaldehyde. 4-Hydroxyphenylethanol + NAD+ <=> 4-Hydroxyphenylacetaldehyde + NADH + H+ (R04304, EC 1.1.1.90). Catalysed by aryl-alcohol dehydrogenase: Y590_22190.
* Phenylpropanoate <=> cis-3-(Carboxy-ethyl)-3,5-cyclo-hexadiene-1,2-diol. Phenylpropanoate + Oxygen + NADH + H+ <=> cis-3-(Carboxy-ethyl)-3,5-cyclo-hexadiene-1,2-diol + NAD+ (R06782, EC 1.14.12.19). Catalysed by 3-phenylpropionate/trans-cinnamate dioxygenase ferredoxin reductase component: Y590_03895.
* L-Selenocysteine <=> L-Selenocystathionine. O-Phosphorylhomoserine + L-Selenocysteine <=> L-Selenocystathionine + Orthophosphate (R04944, EC 2.5.1.48). Catalysed by cystathionine gamma-synthase: Y590_13800.
* L-Selenocystathionine <=> Selenohomocysteine. L-Selenocystathionine + H2O <=> Selenohomocysteine + Ammonia + Pyruvate (R04941, EC 4.4.1.13). Catalysed by cysteine-S-conjugate beta-lyase: Y590_21235.
* Selenohomocysteine <=> L-Selenomethionine. Selenohomocysteine + 5-Methyltetrahydropteroyltri-L-glutamate <=> L-Selenomethionine + Tetrahydropteroyltri-L-glutamate (R09365, EC 2.1.1.13). Catalysed by 5-methyltetrahydrofolate--homocysteine methyltransferase: Y590_07490.
* L-Selenomethionine <=> Selenomethionyl-tRNA(Met). ATP + L-Selenomethionine + tRNA(Met) <=> AMP + Diphosphate + Selenomethionyl-tRNA(Met) (R04773, EC 6.1.1.10). Catalysed by methionyl-tRNA synthetase: Y590_20900.
* L-Selenocysteine <=> L-Selenocystathionine. O-Succinyl-L-homoserine + L-Selenocysteine <=> L-Selenocystathionine + Succinate (R04946, EC 2.5.1.48). Catalysed by cystathionine gamma-synthase: Y590_13800.
* 2',3'-Cyclic GMP <=> Guanosine 3'-phosphate. 2',3'-Cyclic GMP + H2O <=> Guanosine 3'-phosphate (R05135, EC 3.1.4.16). Catalysed by 2',3'-cyclic-nucleotide 2'-phosphodiesterase: Y590_11395.
* Guanosine 3'-phosphate <=> Guanosine. Guanosine 3'-phosphate + H2O <=> Guanosine + Orthophosphate (R02148, EC 3.1.3.6). Catalysed by 5'/3'-nucleotidase: Y590_21140.
* Ethanol <=> Acetaldehyde. Ethanol + 2 Ferricytochrome c <=> 2 Ferrocytochrome c + Acetaldehyde + 2 H+ (R05198, EC 1.1.2.8). Catalysed by alcohol dehydrogenase (cytochrome c): Y590_05690.
* Chloroacetaldehyde <=> 2-Chloroethanol. 2-Chloroethanol + 2 Ferricytochrome c <=> Chloroacetaldehyde + 2 Ferrocytochrome c + 2 H+ (R05285, EC 1.1.2.8). Catalysed by alcohol dehydrogenase (cytochrome c): Y590_05690.
* Chloroacetaldehyde <=> 2-Chloroethanol. 2-Chloroethanol + 2 Ferricytochrome cL <=> Chloroacetaldehyde + 2 Ferrocytochrome cL + 2 H+ (R09128, EC 1.1.2.7). Catalysed by methanol dehydrogenase (cytochrome c) subunit 1: Y590_20685; methanol dehydrogenase (cytochrome c) subunit 2: Y590_20670.
* Chloroacetic acid <=> Glycolate. Chloroacetic acid + H2O <=> Glycolate + Hydrochloric acid (R05287, EC 3.8.1.2, 3.8.1.3). Catalysed by 2-haloacid dehalogenase: Y590_16110; haloacetate dehalogenase: Y590_19025.
* cis-2-Chloro-4-carboxymethylenebut-2-en-1,4-olide <=> 2-Chloromaleylacetate. cis-2-Chloro-4-carboxymethylenebut-2-en-1,4-olide + H2O <=> 2-Chloromaleylacetate (R05511, EC 3.1.1.45). Catalysed by carboxymethylenebutenolidase: Y590_08635.
* 4-Chlorocatechol <=> 5-Chloro-2-hydroxymuconic semialdehyde. 4-Chlorocatechol + Oxygen <=> 5-Chloro-2-hydroxymuconic semialdehyde (R05406, EC 1.13.11.2). Catalysed by catechol 2,3-dioxygenase: Y590_20230.
* 1-Carboxybiuret <=> Urea-1,3-dicarboxylate. 1-Carboxybiuret + H2O <=> Urea-1,3-dicarboxylate + Ammonia (R12333, EC 3.5.1.131). Catalysed by 1-carboxybiuret hydrolase: Y590_08125.
* Biuret <=> Urea-1-carboxylate. Biuret + H2O <=> Urea-1-carboxylate + Ammonia (R05563, EC 3.5.1.84). Catalysed by biuret amidohydrolase: Y590_08185.
* Cobalt-precorrin 3 <=> Cobalt-precorrin 4. Cobalt-precorrin 3 + S-Adenosyl-L-methionine <=> Cobalt-precorrin 4 + S-Adenosyl-L-homocysteine (R05809, EC 2.1.1.131). Catalysed by precorrin-3B C17-methyltransferase / cobalt-factor III methyltransferase: Y590_06675.
* L-Allothreonine <=> Glycine. L-Allothreonine <=> Glycine + Acetaldehyde (R06171, EC 4.1.2.48). Catalysed by threonine aldolase: Y590_15205, Y590_23800.
* (R,R)-Tartaric acid <=> 2-Hydroxy-3-oxosuccinate. (R,R)-Tartaric acid + NAD+ <=> 2-Hydroxy-3-oxosuccinate + NADH + H+ (R06180, EC 1.1.1.93). Catalysed by tartrate dehydrogenase/decarboxylase / D-malate dehydrogenase: Y590_23980.
* 4-Fluoromuconolactone <=> 2-Maleylacetate. 4-Fluoromuconolactone + H2O <=> 2-Maleylacetate + Hydrofluoric acid (R08121, EC 3.1.1.45). Catalysed by carboxymethylenebutenolidase: Y590_08635.
* Chlorophyll b <=> Chlorophyllide b. Chlorophyllide b + Phytyl diphosphate <=> Chlorophyll b + Diphosphate (R09067, EC 2.5.1.62). Catalysed by chlorophyll/bacteriochlorophyll a synthase: Y590_24630.
* Ethanol <=> Acetaldehyde. Ethanol + 2 Ferricytochrome cL <=> Acetaldehyde + 2 Ferrocytochrome cL + 2 H+ (R09127, EC 1.1.2.7). Catalysed by methanol dehydrogenase (cytochrome c) subunit 1: Y590_20685; methanol dehydrogenase (cytochrome c) subunit 2: Y590_20670.
* Linamarin <=> Acetone cyanohydrin. Linamarin + H2O <=> Acetone cyanohydrin + beta-D-Glucose (R10040, EC 3.2.1.21). Catalysed by beta-glucosidase: Y590_11985.
* Propane-1,2-diol <=> Hydroxyacetone. Propane-1,2-diol + NAD+ <=> Hydroxyacetone + NADH + H+ (R10717, EC 1.1.1.6). Catalysed by glycerol dehydrogenase: gldA.
* (S)-2-Aminobutanoate <=> 2-Oxobutanoate. (S)-2-Aminobutanoate + 2-Oxoglutarate <=> 2-Oxobutanoate + L-Glutamate (R10991, EC 2.6.1.42). Catalysed by branched-chain amino acid aminotransferase: Y590_12360, Y590_19420, Y590_23555.
* (S)-2-Aminobutanoate <=> gamma-L-Glutamyl-L-2-aminobutyrate. ATP + L-Glutamate + (S)-2-Aminobutanoate <=> ADP + Orthophosphate + gamma-L-Glutamyl-L-2-aminobutyrate (R10993, EC 6.3.2.2). Catalysed by glutamate---cysteine ligase: Y590_03455.
* gamma-L-Glutamyl-L-2-aminobutyrate <=> Ophthalmate. ATP + gamma-L-Glutamyl-L-2-aminobutyrate + Glycine <=> ADP + Orthophosphate + Ophthalmate (R10994, EC 6.3.2.3). Catalysed by glutathione synthase: Y590_03675.
* Oxamate <=> Oxalate. Oxamate + H2O <=> Oxalate + Ammonia (R11617, EC 3.5.1.126). Catalysed by oxamate amidohydrolase: Y590_04220, Y590_24800.
* H. pylori KDO2-lipid IVA <=> Stearoyl-KDO2-lipid IVA. Octadecanoyl-[acyl-carrier protein] + H. pylori KDO2-lipid IVA <=> Stearoyl-KDO2-lipid IVA + Acyl-carrier protein (R12193, EC 2.3.1.-). Catalysed by Kdo2-lipid IVA lauroyltransferase/acyltransferase: Y590_17045.
* Acyl-[acyl-carrier protein] <=> Acyl phosphate. Acyl-[acyl-carrier protein] + Orthophosphate <=> Acyl phosphate + Acyl-carrier protein (R12240, EC 2.3.1.274). Catalysed by phosphate acyltransferase: Y590_09795.
* Daidzin <=> Daidzein. Daidzin + H2O <=> Daidzein + beta-D-Glucose (R13051, EC 3.2.1.21). Catalysed by beta-glucosidase: Y590_11985.
* Triuret <=> 1-Carboxybiuret. Triuret + H2O <=> 1-Carboxybiuret + Ammonia (R13636, EC 3.5.2.-). Catalysed by triuret hydrolase: Y590_08135.
* D-Cysteate <=> Pyruvate. D-Cysteate + H2O <=> Pyruvate + HSO3- + Ammonia (R13759). Catalysed by L-cysteate sulfo-lyase: Y590_11380.
* Acyl-[acyl-carrier protein] + Malonyl-[acyl-carrier protein] <=> 3-Oxoacyl-[acyl-carrier protein] + CO2 + Acyl-carrier protein (R02768, EC 2.3.1.179, 2.3.1.41). Catalysed by 3-oxoacyl-[acyl-carrier-protein] synthase I: Y590_01620; 3-oxoacyl-[acyl-carrier-protein] synthase II: Y590_01800, Y590_23270, Y590_23275.

[Other genes on the map]
* Y590_12135: ubiquinol-cytochrome [K00411; EC 7.1.1.8]
* Y590_12140: cytochrome [K00412]
* Y590_12145: cytochrome [K00413]
* Y590_06075: membrane protein [K00424; EC 7.1.1.7]
* Y590_15500: F0F1 ATP synthase subunit [K02108]
* Y590_15490: F0F1 ATP synthase subunit B' [K02109]
* Y590_15495: F0F1 ATP synthase subunit [K02110]
* Y590_06855: F0F1 ATP synthase subunit alpha [K02111; EC 7.1.2.2, 7.2.2.1]
* Y590_06845: F0F1 ATP synthase subunit beta [K02112; EC 7.1.2.2, 7.2.2.1]
* Y590_06860: ATP synthase subunit delta [K02113]
* Y590_06835: F0F1 ATP synthase subunit epsilon [K02114]
* Y590_06850: F0F1 ATP synthase subunit gamma [K02115]
* Y590_15925: cytochrome [K02258]
* Y590_15940: cytochrome [K02274; EC 7.1.1.9]
* Y590_15945: cytochrome B561 [K02275; EC 7.1.1.9]
* Y590_15920: cytochrome B562 [K02276; EC 7.1.1.9]
* Y590_21670: cytochrome O ubiquinol oxidase [K02299]
* Y590_21665: cytochrome O ubiquinol oxidase [K02300]
* Y590_23735: penicillin-binding protein [K03587; EC 3.4.16.4]
* Y590_12065: peptidoglycan transglycosylase [K03814; EC 2.4.99.28]
* Y590_19195: Rieske (2Fe-2S) protein [K03862; EC 1.14.13.82]
* Y590_19200: diguanylate cyclase [K03863]
* Y590_12655: FAD-dependent pyridine nucleotide-disulfide oxidoreductase [K03885; EC 1.6.5.9]
* Y590_02600: penicillin-binding protein 1A [K05366; EC 2.4.99.28, 3.4.16.4]
* Y590_03615: penicillin-binding protein 1A [K05366; EC 2.4.99.28, 3.4.16.4]
* Y590_05275: glycosyl transferase [K05366; EC 2.4.99.28, 3.4.16.4]
* Y590_18085: penicillin-binding protein 1A [K05366; EC 2.4.99.28, 3.4.16.4]
* Y590_24410: penicillin-binding protein 1A [K05366; EC 2.4.99.28, 3.4.16.4]
* Y590_06465: penicillin-binding protein 1C [K05367; EC 2.4.99.28]
* Y590_14100: D-alanyl-D-alanine carboxypeptidase [K07258; EC 3.4.16.4]
* Y590_24530: serine-type D-Ala-D-Ala carboxypeptidase [K07258; EC 3.4.16.4]
* Y590_03595: cystathionine beta-lyase [K08738]
* Y590_13730: hypothetical protein [K08738]
* Y590_16875: phytoene desaturase [K10210; EC 1.14.99.44]
* Y590_20680: protein moxJ [K16254]
* Y590_20675: cytochrome [K16255]
* Y590_20655: MxaA protein [K16256]
* Y590_20650: von Willebrand factor [K16257]
* Y590_20645: MxaK protein [K16258]
* Y590_20640: von Willebrand factor [K16259]
* Y590_20635: MxaD protein [K16260]
* Y590_18675: IucA/IucC family protein [K24108; EC 6.3.2.-]
* Y590_18680: IucA/IucC family protein [K24109; EC 6.3.2.-]
* Y590_02640: ceramide glucosyltransferase [K29114; EC 2.4.1.-]

[Modules complete in this genome]
* Valine/isoleucine biosynthesis, pyruvate => valine / 2-oxobutanoate => isoleucine (M00019)
* Serine biosynthesis, glycerate-3P => serine (M00020)
* Cysteine biosynthesis, serine => cysteine (M00021)
* Shikimate pathway, phosphoenolpyruvate + erythrose-4P => chorismate (M00022)
* Tryptophan biosynthesis, chorismate => tryptophan (M00023)
* Histidine biosynthesis, PRPP => histidine (M00026)
* Ornithine biosynthesis, glutamate => ornithine (M00028)
* Formaldehyde assimilation, serine pathway (M00346)
* De novo purine biosynthesis, PRPP + glutamine => IMP (M00048)
* Adenine ribonucleotide biosynthesis, IMP => ADP,ATP (M00049)
* Guanine ribonucleotide biosynthesis, IMP => GDP,GTP (M00050)
* Pyrimidine ribonucleotide biosynthesis, UMP => UDP/UTP,CDP/CTP (M00052)
* Polyamine biosynthesis, arginine => ornithine => putrescine (M00134)
* beta-Oxidation, acyl-CoA synthesis (M00086)
* C1-unit interconversion, prokaryotes (M00140)
* Cytochrome bd ubiquinol oxidase (M00153)
* NADH:quinone oxidoreductase, prokaryotes (M00144)
* Succinate dehydrogenase, prokaryotes (M00149)
* Citrate cycle, first carbon oxidation, oxaloacetate => 2-oxoglutarate (M00010)
* Citrate cycle, second carbon oxidation, 2-oxoglutarate => oxaloacetate (M00011)
* Glycolysis, core module involving three-carbon compounds (M00002)
* Gluconeogenesis, oxaloacetate => fructose-6P (M00003)
* Pentose phosphate pathway (Pentose phosphate cycle) (M00004)
* PRPP biosynthesis, ribose-5P => PRPP (M00005)
* Pentose phosphate pathway, oxidative phase, glucose-6P => ribulose-5P (M00006)
* NAD biosynthesis, aspartate => quinolinate => NAD (M00115)
* Glutathione biosynthesis, glutamate => glutathione (M00118)
* Pentose phosphate pathway, non-oxidative phase, fructose-6P => ribose-5P (M00007)
* Entner-Doudoroff pathway, glucose-6P => glyceraldehyde-3P + pyruvate (M00008)
* Citrate cycle (TCA cycle, Krebs cycle) (M00009)
* Proline biosynthesis, glutamate => proline (M00015)
* Lysine biosynthesis, succinyl-DAP pathway, aspartate => lysine (M00016)
* Methionine biosynthesis, aspartate => homoserine => methionine (M00017)
* Threonine biosynthesis, aspartate => homoserine => threonine (M00018)
* Coenzyme A biosynthesis, pantothenate => CoA (M00120)
* Biotin biosynthesis, pimeloyl-ACP/CoA => biotin (M00123)
* Lycopene biosynthesis, geranylgeranyl-PP => lycopene (M00097)
* Propanoyl-CoA metabolism, propanoyl-CoA => succinyl-CoA (M00741)
* Assimilatory sulfate reduction, sulfate => H2S (M00176)
* Cytochrome bc1 complex respiratory unit (M00151)
* Cytochrome c oxidase, prokaryotes (M00155)
* UDP-Glc biosynthesis, Glc => UDP-Glc (M00549)
* Glycine cleavage system (M00621)
* Cytochrome o ubiquinol oxidase (M00417)
* Assimilatory nitrate reduction, nitrate => ammonia (M00531)
* Isoleucine biosynthesis, threonine => 2-oxobutanoate => isoleucine (M00570)
* F-type ATPase, prokaryotes and chloroplasts (M00157)
* Phosphate acetyltransferase-acetate kinase pathway, acetyl-CoA => acetate (M00579)
* Leucine biosynthesis, 2-oxoisovalerate => 2-oxoisocaproate (M00432)
* Fatty acid biosynthesis, initiation (M00082)
* Fatty acid biosynthesis, elongation (M00083)
* CAM (Crassulacean acid metabolism), dark (M00168)
* Pyruvate oxidation, pyruvate => acetyl-CoA (M00307)
* Phosphatidylcholine (PC) biosynthesis, PE => PC (M00091)
* Phosphatidylethanolamine (PE) biosynthesis, PA => PS => PE (M00093)
* CAM (Crassulacean acid metabolism), light (M00169)
* Arginine biosynthesis, ornithine => arginine (M00844)
* dTDP-L-Rha biosynthesis, Glc-1P => dTDP-L-Rha (M00793)
* Lipoic acid biosynthesis, plants and bacteria, octanoyl-ACP => dihydrolipoyl-E2/H (M00881)
* Molybdenum cofactor biosynthesis, GTP => molybdenum cofactor (M00880)
* Betaine degradation, bacteria, betaine => pyruvate (M00975)
* Proline degradation, proline => glutamate (M00970)
* Guanine ribonucleotide degradation, GMP => Urate (M00959)
* UDP-GlcNAc biosynthesis, prokaryotes, Fru-6P => UDP-GlcNAc (M00909)
* Adenine ribonucleotide degradation, AMP => Urate (M00958)
* UDP-MurNAc biosynthesis, Fru-6P => UDP-MurNAc (M00995)
* PreQ1 biosynthesis, GTP => 7-Aminomethyl-7-deazaguanine (M00988)
* Spirilloxanthin biosynthesis, bacteria, lycopene => spirilloxanthin (M01039)
* UDP-GlcA/GalA biosynthesis, UDP-Glc => UDP-GlcA => UDP-GalA (M00999)
* GDP-Man biosynthesis, Fru-6P => GDP-Man (M01000)

[Related pathways]
* Glycolysis / Gluconeogenesis; Citrate cycle (TCA cycle); Pentose phosphate pathway; Pentose and glucuronate interconversions; Fructose and mannose metabolism; Galactose metabolism; Ascorbate and aldarate metabolism; Fatty acid biosynthesis; Fatty acid degradation; Secondary bile acid biosynthesis; Ubiquinone and other terpenoid-quinone biosynthesis; Oxidative phosphorylation; Arginine biosynthesis; Purine metabolism; Pyrimidine metabolism; Alanine, aspartate and glutamate metabolism; Glycine, serine and threonine metabolism; Monobactam biosynthesis; Cysteine and methionine metabolism; Valine, leucine and isoleucine degradation; Valine, leucine and isoleucine biosynthesis; Lysine biosynthesis; Lysine degradation; Arginine and proline metabolism; Carbapenem biosynthesis; Histidine metabolism; Tyrosine metabolism; Phenylalanine metabolism; Chlorocyclohexane and chlorobenzene degradation; Benzoate degradation; Fluorobenzoate degradation; Tryptophan metabolism; Phenylalanine, tyrosine and tryptophan biosynthesis; Novobiocin biosynthesis; Phenazine biosynthesis; beta-Alanine metabolism; Taurine and hypotaurine metabolism; Selenocompound metabolism; Cyanoamino acid metabolism; D-Amino acid metabolism; Glutathione metabolism; Starch and sucrose metabolism; Amino sugar and nucleotide sugar metabolism; Streptomycin biosynthesis; Polyketide sugar unit biosynthesis; Acarbose and validamycin biosynthesis; Lipopolysaccharide biosynthesis; O-Antigen nucleotide sugar biosynthesis; Exopolysaccharide biosynthesis; Peptidoglycan biosynthesis; Teichoic acid biosynthesis; Glycerolipid metabolism; Inositol phosphate metabolism; Glycerophospholipid metabolism; Pyruvate metabolism; Xylene degradation; Toluene degradation; Chloroalkane and chloroalkene degradation; Aminobenzoate degradation; Glyoxylate and dicarboxylate metabolism; Nitrotoluene degradation; Propanoate metabolism; Styrene degradation; Butanoate metabolism; C5-Branched dibasic acid metabolism; One carbon pool by folate; Methane metabolism; Carbon fixation by Calvin cycle; Other carbon fixation pathways; Thiamine metabolism; Riboflavin metabolism; Vitamin B6 metabolism; Nicotinate and nicotinamide metabolism; Pantothenate and CoA biosynthesis; Biotin metabolism; Lipoic acid metabolism; Folate biosynthesis; Atrazine degradation; Porphyrin metabolism; Terpenoid backbone biosynthesis; Limonene degradation; Carotenoid biosynthesis; Pinene, camphor and geraniol degradation; Sesquiterpenoid and triterpenoid biosynthesis; Nitrogen metabolism; Sulfur metabolism; Caprolactam degradation; Degradation of flavonoids; Biosynthesis of various alkaloids; Biosynthesis of various plant secondary metabolites; Biosynthesis of unsaturated fatty acids; Biosynthesis of siderophore group nonribosomal peptides
